Phenylalanine metabolism - Alteromonas stellipolaris LMG 21861
KEGG pathway asq00360
Organism: Alteromonas stellipolaris LMG 21861 (Prokaryotes > Bacteria > other Gammaproteobacteria > Alteromonas)
Derived from the reference map by orthology, which does not show that the pathway is active here.
Class: Metabolism > Amino acid metabolism

Reactions:
* trans-Cinnamate => cis-3-(3-Carboxyethenyl)-3,5-cyclohexadiene-1,2-diol. trans-Cinnamate + Oxygen + NADH + H+ <=> cis-3-(3-Carboxyethenyl)-3,5-cyclohexadiene-1,2-diol + NAD+ (R06783, EC 1.14.12.19). Catalysed by 3-phenylpropionate/trans-cinnamate dioxygenase ferredoxin reductase component: AVL57_04235.
* 4-Hydroxy-2-oxopentanoate => Acetaldehyde. Acetaldehyde + Pyruvate <=> 4-Hydroxy-2-oxopentanoate (R00750, EC 4.1.3.39). Catalysed by 4-hydroxy 2-oxovalerate aldolase: AVL57_18530.
* Phenylpropanoate => cis-3-(Carboxy-ethyl)-3,5-cyclo-hexadiene-1,2-diol. Phenylpropanoate + Oxygen + NADH + H+ <=> cis-3-(Carboxy-ethyl)-3,5-cyclo-hexadiene-1,2-diol + NAD+ (R06782, EC 1.14.12.19). Catalysed by 3-phenylpropionate/trans-cinnamate dioxygenase ferredoxin reductase component: AVL57_04235.
* Phenylpyruvate <=> L-Phenylalanine. L-Phenylalanine + 2-Oxoglutarate <=> Phenylpyruvate + L-Glutamate (R00694, EC 2.6.1.1, 2.6.1.9). Catalysed by aspartate aminotransferase: AVL57_07170; histidinol-phosphate aminotransferase: AVL57_12605, AVL57_13870, AVL57_17780.
* Phenylpyruvate => 2-Hydroxyphenylacetate. Phenylpyruvate + Oxygen <=> 2-Hydroxyphenylacetate + CO2 (R01372, EC 1.13.11.27). Catalysed by 4-hydroxyphenylpyruvate dioxygenase: AVL57_08800.
* D-Phenylalanine <=> Phenylpyruvate. D-Phenylalanine + 2-Oxoglutarate <=> Phenylpyruvate + D-Glutamate (R01582, EC 2.6.1.21). Catalysed by D-alanine transaminase: AVL57_07285.
* 2-Phenylacetamide => Phenylacetic acid. 2-Phenylacetamide + H2O <=> Phenylacetic acid + Ammonia (R02540, EC 3.5.1.4). Catalysed by amidase: AVL57_08630, AVL57_20195.
* L-Phenylalanine => N-Acetyl-L-phenylalanine. Acetyl-CoA + L-Phenylalanine <=> CoA + N-Acetyl-L-phenylalanine (R00693, EC 2.3.1.53). Catalysed by L-phenylalanine/L-methionine N-acetyltransferase: AVL57_12495.
* L-Phenylalanine => 2-Phenylacetamide. L-Phenylalanine + Oxygen <=> 2-Phenylacetamide + CO2 (R00698, EC 1.11.1.21). Catalysed by catalase-peroxidase: AVL57_17735, AVL57_18235.
* L-Phenylalanine => L-Tyrosine. Tetrahydrobiopterin + L-Phenylalanine + Oxygen <=> Dihydrobiopterin + L-Tyrosine + H2O (R01795, EC 1.14.16.1). Catalysed by phenylalanine-4-hydroxylase: phhA (AVL57_10695).
